One subsystem of 1033730.6 (emmamglass/ProbioticsAndWomensHealth), a genome-scale metabolic model of Aeromicrobium massiliense JC14: 6 reactions and 11 genes.
The model file names no subsystems; reactions are grouped by the subsystem or pathway that their identifiers have in BiGG, VMH, KEGG or MetaCyc, so a group may be only a fragment of its pathway.
Identifiers like aeb:C6I20_05555 are KEGG genes, often of other species, which seem to stand in for this genome's matching genes.

1. Hexokinase, EC 2.7.1.1, 2.7.1.2
   ATP + D-Glucose ⇌ D-glucose-6-phosphate + ADP + H+  (cytosol)
   Genes: aeb:C6I20_05555 or aef:GEV26_06780 or dku:Desku_3303

2. 1D-myo-inositol-3-phosphate lyase (isomerizing), EC 5.5.1.4
   6-O-phosphonato-alpha-D-glucopyranose → Inositol 3-phosphate  (cytosol)
   Genes: jme:EEW87_015105

3. Myo-Inositol-1(Or 4)-Monophosphatase, EC 3.1.3.25
   Inositol 3-phosphate + H2O → Phosphate + L-Inositol  (cytosol)
   Genes: aer:AERYTH_08530 or aer:AERYTH_08275

4. Dttp:Alpha-D-Glucose-1-Phosphate Thymidylyltransferase, EC 2.7.7.24
   Glucose-1-phosphate + TTP ⇌ PPi + dTDPglucose  (cytosol)
   Genes: celh:GXP71_09660 or xyl:ET495_09035

5. Dtdp-Glucose 4,6-Dehydratase, EC 4.2.1.46
   dTDPglucose → H2O + dTDP-4-oxo-6-deoxy-D-glucose  (cytosol)
   Genes: hma:rrnAC2178 or aez:C3E78_00550

6. dTDP-4-dehydro-6-deoxy-D-glucose 3,5-epimerase, EC 5.1.3.13
   dTDP-4-oxo-6-deoxy-D-glucose ⇌ dTDP-4-oxo-L-rhamnose  (cytosol)
   Genes: avc:NCTC10951_01493

Genes: avc:NCTC10951_01493, hma:rrnAC2178, aez:C3E78_00550, aeb:C6I20_05555, aef:GEV26_06780, dku:Desku_3303, aer:AERYTH_08530, aer:AERYTH_08275, jme:EEW87_015105, celh:GXP71_09660, xyl:ET495_09035

Subsystem: Streptomycin biosynthesis